6-hydroxymethyl-dihydropterin diphosphate biosynthesis I in Haemophilus parainfluenzae ATCC 33392
Subsystem of Generated by homology with MetaCyc database (JunGeng/Microbiota-D3), a genome-scale metabolic model of Haemophilus parainfluenzae ATCC 33392. It holds 4 reactions and 4 genes.

- 7,8-dihydroneopterin → 6-(hydroxymethyl)-7,8-dihydropterin + glycolaldehyde in the system. dihydroneopterin aldolase;7,8-dihydroneopterin aldolase (EC 4.1.2.25), encoded by folB [WP_005696959.1]. Rhea 10541; KEGG R03504.
- 6-(hydroxymethyl)-7,8-dihydropterin + ATP → AMP + (7,8-dihydropterin-6-yl)methyl diphosphate + H+ in the system. 2-amino-4-hydroxy-6-hydroxymethyldihydropteridine pyrophosphokinase;ATP:2-amino-4-hydroxy-6-hydroxymethyl-7,8-dihydropteridine 6-diphosphotransferase;2-amino-4-hydroxy-6-hydroxymethyldihydropteridine diphosphokinase;6-hydroxymethyl-7,8-dihydropterin pyrophosphokinase (EC 2.7.6.3), encoded by folK [WP_005696431.1]. Rhea 11413; KEGG R03503.
- GTP + H2O → 7,8-dihydroneopterin 3'-triphosphate + formate + H+ in the system. GTP cyclohydrolase;GTP cyclohydrolase I (EC 3.5.4.16), encoded by folE [WP_005696298.1]. Rhea 17473; KEGG R00424.
- 7,8-dihydroneopterin 3'-triphosphate + H2O → 7,8-dihydroneopterin 3'-phosphate + diphosphate + H+ in the system. dihydroneopterin triphosphate pyrophosphohydrolase (EC 3.6.1.67), encoded by nudB [WP_005696687.1]. Rhea 25303; KEGG R04638.

Genes: folK, nudB, folB, folE